Cardiolipin Biosynthesis CL(18:4(6Z,9Z,12Z,15Z)/20:5(5Z,8Z,11Z,14Z,17Z)/18:4(6Z,9Z,12Z,15Z)/16:0) (SMP0660902)

Organism: Rattus norvegicus
Category: Metabolite Pathway / Metabolic

Summary:
Cardiolipin (CL) is an important component of the inner mitochondrial membrane where it constitutes about 20% of the total lipid composition. It is essential for the optimal function of numerous enzymes that are involved in mitochondrial energy metabolism (Wikipedia). Cardiolipin biosynthesis occurs mainly in the mitochondria, but there also exists an alternative synthesis route for CDP-diacylglycerol that takes place in the endoplasmic reticulum. This second route may supplement this pathway. All membrane-localized enzymes are coloured dark green in the image. First, dihydroxyacetone phosphate (or glycerone phosphate) from glycolysis is used by the cytosolic enzyme glycerol-3-phosphate dehydrogenase [NAD(+)] to synthesize sn-glycerol 3-phosphate. Second, the mitochondrial outer membrane enzyme glycerol-3-phosphate acyltransferase esterifies an acyl-group to the sn-1 position of sn-glycerol 3-phosphate to form 1-acyl-sn-glycerol 3-phosphate (lysophosphatidic acid or LPA). Third, the enzyme 1-acyl-sn-glycerol-3-phosphate acyltransferase converts LPA into phosphatidic acid (PA or 1,2-diacyl-sn-glycerol 3-phosphate) by esterifying an acyl-group to the sn-2 position of the glycerol backbone. PA is then transferred to the inner mitochondrial membrane to continue cardiolipin synthesis. Fourth, magnesium-dependent phosphatidate cytidylyltransferase catalyzes the conversion of PA into CDP-diacylglycerol. Fifth, CDP-diacylglycerol--glycerol-3-phosphate 3-phosphatidyltransferase synthesizes phosphatidylglycerophosphate (PGP). Sixth, phosphatidylglycerophosphatase and protein-tyrosine phosphatase dephosphorylates PGP to form phosphatidylglycerol (PG). Last, cardiolipin synthase catalyzes the synthesis of cardiolipin by transferring a phosphatidyl group from a second CDP-diacylglycerol to PG. It requires a divalent metal cation cofactor.

References:
PMID 15057822, PMID 22673903, PMID 15489334, PMID 15632090